Pathway: Phenylalanine metabolism - Bordetella parapertussis Bpp5
KEGG pathway bpar00360
Organism: Bordetella parapertussis Bpp5 (Prokaryotes > Bacteria > Betaproteobacteria > Bordetella)
Projected from a reference pathway through KEGG orthologs, so not all of it need apply to this organism.
Only part of this genome's gene assignments is listed here.
Class: Metabolism > Amino acid metabolism

[Reactions]
  trans-Cinnamate => cis-3-(3-Carboxyethenyl)-3,5-cyclohexadiene-1,2-diol. trans-Cinnamate + Oxygen + NADH + H+ <=> cis-3-(3-Carboxyethenyl)-3,5-cyclohexadiene-1,2-diol + NAD+ (R06783, EC 1.14.12.19). Catalysed by 3-phenylpropionate/trans-cinnamate dioxygenase ferredoxin reductase component: BN117_1343; 3-phenylpropionate/trans-cinnamate dioxygenase ferredoxin component: BN117_0274.
  trans-3-Hydroxycinnamate => trans-2,3-Dihydroxycinnamate. trans-3-Hydroxycinnamate + Oxygen + NADH + H+ <=> trans-2,3-Dihydroxycinnamate + H2O + NAD+ (R06787, EC 1.14.13.127). Catalysed by 3-(3-hydroxy-phenyl)propionate hydroxylase: BN117_0841.
  2-Hydroxy-6-ketononatrienedioate => 2-Hydroxy-2,4-pentadienoate. 2-Hydroxy-6-ketononatrienedioate + H2O <=> 2-Hydroxy-2,4-pentadienoate + Fumarate (R06789, EC 3.7.1.14). Catalysed by 2-hydroxy-6-oxonona-2,4-dienedioate hydrolase: mhpC (BN117_4317).
  Phenylacetic acid => Phenylacetyl-CoA. ATP + Phenylacetic acid + CoA <=> AMP + Diphosphate + Phenylacetyl-CoA (R02539, EC 6.2.1.30). Catalysed by phenylacetate-CoA ligase: BN117_0711, paaK (BN117_1698).
  Phenylacetyl-CoA => 2-(1,2-Epoxy-1,2-dihydrophenyl)acetyl-CoA. Phenylacetyl-CoA + Oxygen + NADPH + H+ <=> 2-(1,2-Epoxy-1,2-dihydrophenyl)acetyl-CoA + H2O + NADP+ (R09838, EC 1.14.13.149). Catalysed by ring-1,2-phenylacetyl-CoA epoxidase subunit PaaB: paaB (BN117_1691); ring-1,2-phenylacetyl-CoA epoxidase subunit PaaC: paaC (BN117_1692); ring-1,2-phenylacetyl-CoA epoxidase subunit PaaD: paaD (BN117_1693); ring-1,2-phenylacetyl-CoA epoxidase subunit PaaE: paaE (BN117_1694).
  5-Carboxy-2-pentenoyl-CoA => (3S)-3-Hydroxyadipyl-CoA. 5-Carboxy-2-pentenoyl-CoA + H2O <=> (3S)-3-Hydroxyadipyl-CoA (R06942, EC 4.2.1.17). Catalysed by enoyl-CoA hydratase: BN117_4214.
  (3S)-3-Hydroxyadipyl-CoA => 3-Oxoadipyl-CoA. (3S)-3-Hydroxyadipyl-CoA + NAD+ <=> 3-Oxoadipyl-CoA + NADH + H+ (R06941, EC 1.1.1.157). Catalysed by 3-hydroxybutyryl-CoA dehydrogenase: BN117_1257, paaH (BN117_4183).
  2-Hydroxy-6-oxonona-2,4-diene-1,9-dioate => Succinate + 2-Hydroxy-2,4-pentadienoate. 2-Hydroxy-2,4-pentadienoate + Succinate <=> 2-Hydroxy-6-oxonona-2,4-diene-1,9-dioate + H2O (R02603, EC 3.7.1.14). Catalysed by 2-hydroxy-6-oxonona-2,4-dienedioate hydrolase: mhpC.
  3-(3-Hydroxyphenyl)propanoic acid => 3-(2,3-Dihydroxyphenyl)propanoate. 3-(3-Hydroxyphenyl)propanoic acid + Oxygen + NADH + H+ <=> 3-(2,3-Dihydroxyphenyl)propanoate + H2O + NAD+ (R06786, EC 1.14.13.127). Catalysed by 3-(3-hydroxy-phenyl)propionate hydroxylase: BN117_0841.
  Phenylpropanoate => cis-3-(Carboxy-ethyl)-3,5-cyclo-hexadiene-1,2-diol. Phenylpropanoate + Oxygen + NADH + H+ <=> cis-3-(Carboxy-ethyl)-3,5-cyclo-hexadiene-1,2-diol + NAD+ (R06782, EC 1.14.12.19). Catalysed by 3-phenylpropionate/trans-cinnamate dioxygenase ferredoxin reductase component: BN117_1343; 3-phenylpropionate/trans-cinnamate dioxygenase ferredoxin component: BN117_0274.
  Phenylacetyl-CoA => Phenylacetic acid. Phenylacetyl-CoA + H2O <=> Phenylacetic acid + CoA (R09840, EC 3.1.2.-). Catalysed by acyl-CoA thioesterase: paaI (BN117_1697).
  Phenylpyruvate <=> L-Phenylalanine. L-Phenylalanine + 2-Oxoglutarate <=> Phenylpyruvate + L-Glutamate (R00694, EC 2.6.1.1, 2.6.1.57, 2.6.1.9). Catalysed by aspartate aminotransferase: aatB (BN117_0645), aatA (BN117_3058), BN117_3133, aatB (BN117_3743); histidinol-phosphate aminotransferase: hisC (BN117_2923), hisC (BN117_4401); aromatic-amino-acid transaminase: tyrB (BN117_2150), tyrB (BN117_3694).
  Phenylpyruvate => 2-Hydroxyphenylacetate. Phenylpyruvate + Oxygen <=> 2-Hydroxyphenylacetate + CO2 (R01372, EC 1.13.11.27). Catalysed by 4-hydroxyphenylpyruvate dioxygenase: bllY (BN117_0917).
  D-Phenylalanine <=> Phenylpyruvate. D-Phenylalanine + 2-Oxoglutarate <=> Phenylpyruvate + D-Glutamate (R01582, EC 2.6.1.21). Catalysed by D-alanine transaminase: BN117_0166, BN117_0327.
  2-Phenylacetamide => Phenylacetic acid. 2-Phenylacetamide + H2O <=> Phenylacetic acid + Ammonia (R02540, EC 3.5.1.4). Catalysed by amidase: BN117_1001.
